One subsystem of SRR9222043.asm1 (Gibbons-Lab/2021_microbiome_course_data), a genome-scale metabolic model of an organism or community that the file does not name: 5 reactions and 1 gene.
The model file names no subsystems; reactions are grouped by the subsystem or pathway that their identifiers have in BiGG, VMH, KEGG or MetaCyc, so a group may be only a fragment of its pathway.

1. Dihydrofolate:NAD+ oxidoreductase, EC 1.5.1.3
   Folate + H+ + NADH -> 7,8-Dihydrofolate + NAD+  (cytosol)
   Genes: k141_166_88

2. Dihydroneopterin aldolase
   Dihydroneopterin -> 2 Amino 4 hydroxy 6 hydroxymethyl 7 8 dihydropteridine + Glycolaldehyde  (cytosol)

3. Dihydropteroate synthase
   2 Amino 4 hydroxy 6 hydroxymethyl 7 8 dihydropteridine + 4-Aminobenzoate -> Dihydropteroate + H2O  (cytosol)

4. 5,6,7,8-Tetrahydrofolate:NAD+ oxidoreductase, EC 1.5.1.3
   Folate + 2 H+ + 2 NADH -> 2 NAD+ + 5,6,7,8-Tetrahydrofolate  (cytosol)
   Genes: k141_166_88

5. 5,6,7,8-Tetrahydrofolate:NADP+ oxidoreductase, EC 1.5.1.3
   Folate + 2 H+ + 2 NADPH -> 2 NADP+ + 5,6,7,8-Tetrahydrofolate  (cytosol)
   Genes: k141_166_88

Subsystem: Folate biosynthesis